Peptide metabolism in Streptococcus agalactiae A909
Subsystem of AGORA2 Streptococcus agalactiae A909, a genome-scale metabolic model of Streptococcus agalactiae A909, version 2.01. It holds 18 reactions and 3 genes.

1. Hydrolysis of L-alanyl-L-aspartate, EC 3.4.11.23
   L-alanyl-L-aspartate + Water <-> L-alanine + L-aspartate  (cytosol)
   Genes: g.352.peg.2077 or (g.352.peg.418 or g.352.peg.654)

2. Hydrolysis of L-alanyl-L-glutamine, EC 3.4.11.23
   L-alanyl-L-glutamine + Water <-> L-alanine + L-glutamine  (cytosol)
   Genes: g.352.peg.2077 or (g.352.peg.654 or g.352.peg.418)

3. Hydrolysis of L-alanyl-L-glutamate, EC 3.4.11.23
   L-alanyl-L-glutamate + Water <-> L-alanine + L-glutamate  (cytosol)
   Genes: g.352.peg.2077 or (g.352.peg.418 or g.352.peg.654)

4. Hydrolysis of L-alanylglycine, EC 3.4.11.23
   L-alanylglycine + Water <-> L-alanine + Glycine  (cytosol)
   Genes: g.352.peg.2077 or (g.352.peg.654 or g.352.peg.418)

5. Hydrolysis of L-alanyl-L-histidine, EC 3.4.11.23
   L-alanyl-L-histidine + Water <-> L-alanine + L-histidine  (cytosol)
   Genes: g.352.peg.2077 or (g.352.peg.654 or g.352.peg.418)

6. Hydrolysis of L-alanyl-L-leucine, EC 3.4.11.23
   L-alanyl-L-leucine + Water <-> L-alanine + L-leucine  (cytosol)
   Genes: g.352.peg.2077 or (g.352.peg.418 or g.352.peg.654)

7. Hydrolysis of L-alanyl-L-threonine, EC 3.4.11.23
   L-alanyl-L-threonine + Water <-> L-alanine + L-threonine  (cytosol)
   Genes: g.352.peg.2077 or (g.352.peg.418 or g.352.peg.654)

8. Hydrolysis of L-methionyl-L-alanine, EC 3.4.11.23
   Water + L-methionyl-L-alanine <-> L-alanine + L-methionine  (cytosol)
   Genes: g.352.peg.2077 or (g.352.peg.418 or g.352.peg.654)

9. Hydrolysis of Glycyl-L-methionine, EC 3.4.11.23
   Glycyl-L-methionine + Water <-> Glycine + L-methionine  (cytosol)
   Genes: g.352.peg.2077 or (g.352.peg.654 or g.352.peg.418)

10. Hydrolysis of Glycyl-L-asparagine, EC 3.4.11.23
   Glycyl-L-asparagine + Water <-> L-asparagine + Glycine  (cytosol)
   Genes: g.352.peg.2077 or (g.352.peg.654 or g.352.peg.418)

11. Hydrolysis of Glycyl-L-aspartate, EC 3.4.11.23
   Glycyl-L-aspartate + Water <-> L-aspartate + Glycine  (cytosol)
   Genes: g.352.peg.2077 or (g.352.peg.654 or g.352.peg.418)

12. Hydrolysis of Glycyl-L-glutamine, EC 3.4.11.23
   Glycyl-L-glutamine + Water <-> L-glutamine + Glycine  (cytosol)
   Genes: g.352.peg.2077 or (g.352.peg.654 or g.352.peg.418)

13. Hydrolysis of Glycyl-L-glutamate, EC 3.4.11.23
   Glycyl-L-glutamate + Water <-> L-glutamate + Glycine  (cytosol)
   Genes: g.352.peg.2077 or (g.352.peg.654 or g.352.peg.418)

14. Hydrolysis of Glycylleucine, EC 3.4.11.2
   Glycylleucine + Water <-> Glycine + L-leucine  (cytosol)
   Genes: g.352.peg.2077 or (g.352.peg.654 or g.352.peg.418)

15. Hydrolysis of Glycylphenylalanine, EC 3.4.11.2
   Glycylphenylalanine + Water <-> Glycine + L-phenylalanine  (cytosol)
   Genes: g.352.peg.2077 or (g.352.peg.418 or g.352.peg.654)

16. Hydrolysis of Prolylglycine, EC 3.4.13.18
   Glycylproline + Water <-> Glycine + L-proline  (cytosol)
   Genes: g.352.peg.2077 or (g.352.peg.654 or g.352.peg.418)

17. Hydrolysis of Glycyl-L-tyrosine, EC 3.4.11.23
   Glycyl-L-tyrosine + Water <-> Glycine + L-tyrosine  (cytosol)
   Genes: g.352.peg.2077 or (g.352.peg.654 or g.352.peg.418)

18. Gly-Cys aminopeptidase
   Gly-Cys + Water -> L-cysteine + Glycine  (cytosol)
   Genes: g.352.peg.2077 or (g.352.peg.654 or g.352.peg.418)

Genes: g.352.peg.2077, g.352.peg.418, g.352.peg.654